The Consensus Genome-Scale Metabolic Model of Yeast (rpazuki/Organisms-Of-Interest): Autophagy - yeast
Organism: an organism or community that the file does not name
33 reactions and 10 genes.

- 4-diphospho-1D-myo-inositol pentakisphosphate + ATP + 2 H+ -> 4,5-bis(diphospho)-1D-myo-inositol tetrakisphosphate + ADP + H2O in the cytoplasm. 4PP-IP5 pyrophosphorylation to 4,5-PP2-IP4 (EC 2.7.4.21), encoded by YDR017C. PMID 17412958.
- ATP + H+ + myo-inositol hexakisphosphate -> 5-diphospho-1D-myo-inositol pentakisphosphate + ADP in the cytoplasm. 5-diphosphoinositol-1,2,3,4,6-pentakisphosphate synthase (EC 2.7.4.21), encoded by YDR017C. PMID 11956213.
- 6-diphospho-1D-myo-inositol pentakisphosphate + ATP + 2 H+ -> 5,6-bis(diphospho)-1D-myo-inositol tetrakisphosphate + ADP + H2O in the cytoplasm. 6PP-IP5 pyrophosphorylation to 5,6-PP2-IP4 (EC 2.7.4.21), encoded by YDR017C. PMID 17412958.
- ATP + 5 H+ + myo-inositol 1,3,4,5,6-pentakisphosphate + 2 phosphate -> 5,6-bis(diphospho)-1D-myo-inositol tetrakisphosphate + ADP + 2 H2O in the cytoplasm. diphosphoinositol-1,3,4,6-tetrakisphosphate synthase (EC 2.7.4.21), encoded by YDR017C. PMID 11956213.
- 1D-myo-inositol 1,4,5-trisphosphate + ATP + H+ -> 1D-myo-inositol 1,4,5,6-tetrakisphosphate + ADP in the nucleus. inositol-1,4,5-triphosphate 6-kinase, nucleus (EC 2.7.1.151), encoded by YDR173C. PMID 11956213.
- 1D-myo-inositol 1,4,5,6-tetrakisphosphate + ATP + H+ -> ADP + myo-inositol 1,3,4,5,6-pentakisphosphate in the nucleus. inositol-1,4,5,6- tetrakisphosphate 3-kinase, nucleus (EC 2.7.1.151), encoded by YDR173C. PMID 11956213.
- 1D-myo-inositol 1,4,5-trisphosphate + ATP + H+ -> 1D-myo-inositol 1,3,4,5-tetrakisphosphate + ADP in the nucleus. inositol-1,4,5-trisphosphate 3-kinase, nucleus (EC 2.7.1.151), encoded by YDR173C. PMID 11956213.
- 1D-myo-inositol 1,3,4,5-tetrakisphosphate + ATP + H+ -> ADP + myo-inositol 1,3,4,5,6-pentakisphosphate in the nucleus. inositol-1,3,4,5-triphosphate 6-kinase, nucleus (EC 2.7.1.151), encoded by YDR173C. PMID 11956213.
- L-serine + palmitoyl-CoA -> 3-ketosphinganine + CO2 + CoA in the endoplasmic reticulum. serine palmitotransferase (EC 2.3.1.50), encoded by YDR062W and YMR296C. PMID 10713067, 18296751, 2066332, 8058731.
- 1-phosphatidyl-1D-myo-inositol (1-16:0, 2-16:1) + ATP -> H+ + ADP + 1-phosphatidyl-1D-myo-inositol 3-phosphate (1-16:0, 2-16:1) in the vacuolar membrane. phosphatidylinositol 3-kinase (1-16:0, 2-16:1), vacuolar membrane (EC 2.7.1.137, 2.7.11.1), encoded by YBR097W and YLR240W. PMID 22345606.
- ATP + 1-phosphatidyl-1D-myo-inositol (1-16:1, 2-16:1) -> H+ + ADP + 1-phosphatidyl-1D-myo-inositol 3-phosphate (1-16:1, 2-16:1) in the vacuolar membrane. phosphatidylinositol 3-kinase (1-16:1, 2-16:1), vacuolar membrane (EC 2.7.1.137, 2.7.11.1), encoded by YBR097W and YLR240W. PMID 22345606.
- ATP + 1-phosphatidyl-1D-myo-inositol (1-18:0, 2-16:1) -> H+ + ADP + 1-phosphatidyl-1D-myo-inositol 3-phosphate (1-18:0, 2-16:1) in the vacuolar membrane. phosphatidylinositol 3-kinase (1-18:0, 2-16:1), vacuolar membrane (EC 2.7.1.137, 2.7.11.1), encoded by YBR097W and YLR240W. PMID 22345606.
- ATP + 1-phosphatidyl-1D-myo-inositol (1-18:1, 2-16:1) -> H+ + ADP + 1-phosphatidyl-1D-myo-inositol 3-phosphate (1-18:1, 2-16:1) in the vacuolar membrane. phosphatidylinositol 3-kinase (1-18:1, 2-16:1), vacuolar membrane (EC 2.7.1.137, 2.7.11.1), encoded by YBR097W and YLR240W. PMID 22345606.
- ATP + 1-phosphatidyl-1D-myo-inositol (1-16:0, 2-18:1) -> H+ + ADP + 1-phosphatidyl-1D-myo-inositol 3-phosphate (1-16:0, 2-18:1) in the vacuolar membrane. phosphatidylinositol 3-kinase (1-16:0, 2-18:1), vacuolar membrane (EC 2.7.1.137, 2.7.11.1), encoded by YBR097W and YLR240W. PMID 22345606.
- ATP + 1-phosphatidyl-1D-myo-inositol (1-16:1, 2-18:1) -> H+ + ADP + 1-phosphatidyl-1D-myo-inositol 3-phosphate (1-16:1, 2-18:1) in the vacuolar membrane. phosphatidylinositol 3-kinase (1-16:1, 2-18:1), vacuolar membrane (EC 2.7.1.137, 2.7.11.1), encoded by YBR097W and YLR240W. PMID 22345606.
- ATP + 1-phosphatidyl-1D-myo-inositol (1-18:0, 2-18:1) -> H+ + ADP + 1-phosphatidyl-1D-myo-inositol 3-phosphate (1-18:0, 2-18:1) in the vacuolar membrane. phosphatidylinositol 3-kinase (1-18:0, 2-18:1), vacuolar membrane (EC 2.7.1.137, 2.7.11.1), encoded by YBR097W and YLR240W. PMID 22345606.
- ATP + 1-phosphatidyl-1D-myo-inositol (1-18:1, 2-18:1) -> H+ + ADP + 1-phosphatidyl-1D-myo-inositol 3-phosphate (1-18:1, 2-18:1) in the vacuolar membrane. phosphatidylinositol 3-kinase (1-18:1, 2-18:1), vacuolar membrane (EC 2.7.1.137, 2.7.11.1), encoded by YBR097W and YLR240W. PMID 22345606.
- H2O + 1-phosphatidyl-1D-myo-inositol 3-phosphate (1-16:0, 2-16:1) -> phosphate + 1-phosphatidyl-1D-myo-inositol (1-16:0, 2-16:1) in the cytoplasm. PI 3-P phosphatase (1-16:0, 2-16:1), cytoplasm (EC 3.1.3.-, 3.1.3.36, 3.1.3.64), encoded by YNL106C or YJR110W or YJR110W. PMID 22345606.
- H2O + 1-phosphatidyl-1D-myo-inositol 3-phosphate (1-16:1, 2-16:1) -> phosphate + 1-phosphatidyl-1D-myo-inositol (1-16:1, 2-16:1) in the cytoplasm. PI 3-P phosphatase (1-16:1, 2-16:1), cytoplasm (EC 3.1.3.-, 3.1.3.36, 3.1.3.64), encoded by YNL106C or YJR110W or YJR110W. PMID 22345606.
- H2O + 1-phosphatidyl-1D-myo-inositol 3-phosphate (1-18:0, 2-16:1) -> phosphate + 1-phosphatidyl-1D-myo-inositol (1-18:0, 2-16:1) in the cytoplasm. PI 3-P phosphatase (1-18:0, 2-16:1), cytoplasm (EC 3.1.3.-, 3.1.3.36, 3.1.3.64), encoded by YNL106C or YJR110W or YJR110W. PMID 22345606.
- H2O + 1-phosphatidyl-1D-myo-inositol 3-phosphate (1-18:1, 2-16:1) -> phosphate + 1-phosphatidyl-1D-myo-inositol (1-18:1, 2-16:1) in the cytoplasm. PI 3-P phosphatase (1-18:1, 2-16:1), cytoplasm (EC 3.1.3.-, 3.1.3.36, 3.1.3.64), encoded by YNL106C or YJR110W or YJR110W. PMID 22345606.
- H2O + 1-phosphatidyl-1D-myo-inositol 3-phosphate (1-16:0, 2-18:1) -> phosphate + 1-phosphatidyl-1D-myo-inositol (1-16:0, 2-18:1) in the cytoplasm. PI 3-P phosphatase (1-16:0, 2-18:1), cytoplasm (EC 3.1.3.-, 3.1.3.36, 3.1.3.64), encoded by YNL106C or YJR110W or YJR110W. PMID 22345606.
- H2O + 1-phosphatidyl-1D-myo-inositol 3-phosphate (1-16:1, 2-18:1) -> phosphate + 1-phosphatidyl-1D-myo-inositol (1-16:1, 2-18:1) in the cytoplasm. PI 3-P phosphatase (1-16:1, 2-18:1), cytoplasm (EC 3.1.3.-, 3.1.3.36, 3.1.3.64), encoded by YNL106C or YJR110W or YJR110W. PMID 22345606.
- H2O + 1-phosphatidyl-1D-myo-inositol 3-phosphate (1-18:0, 2-18:1) -> phosphate + 1-phosphatidyl-1D-myo-inositol (1-18:0, 2-18:1) in the cytoplasm. PI 3-P phosphatase (1-18:0, 2-18:1), cytoplasm (EC 3.1.3.-, 3.1.3.36, 3.1.3.64), encoded by YNL106C or YJR110W or YJR110W. PMID 22345606.
- H2O + 1-phosphatidyl-1D-myo-inositol 3-phosphate (1-18:1, 2-18:1) -> phosphate + 1-phosphatidyl-1D-myo-inositol (1-18:1, 2-18:1) in the cytoplasm. PI 3-P phosphatase (1-18:1, 2-18:1), cytoplasm (EC 3.1.3.-, 3.1.3.36, 3.1.3.64), encoded by YNL106C or YJR110W or YJR110W. PMID 22345606.
- H+ [vacuole] + L-asparagine [vacuole] -> H+ [cytoplasm] + L-asparagine [cytoplasm]. L-aspartate transport, encoded by YNL101W. PMID 11274162.
- H+ [vacuole] + L-glutamine [vacuole] -> H+ [cytoplasm] + L-glutamine [cytoplasm]. L-glutamine transport, encoded by YNL101W. PMID 11274162.
- L-isoleucine [vacuole] <-> L-isoleucine [cytoplasm]. L-isoleucine transport, encoded by YCL038C. PMID 17021250.
- H+ [vacuole] + L-isoleucine [vacuole] -> H+ [cytoplasm] + L-isoleucine [cytoplasm]. L-isoleucine transport, encoded by YNL101W. PMID 11274162.
- L-leucine [vacuole] <-> L-leucine [cytoplasm]. L-leucine transport, vacuoluar, encoded by YCL038C. PMID 17021250.
- H+ [vacuole] + L-leucine [vacuole] -> H+ [cytoplasm] + L-leucine [cytoplasm]. L-leucine transport, vacuoluar, encoded by YNL101W. PMID 11274162.
- L-tyrosine [vacuole] <-> L-tyrosine [cytoplasm]. L-tyrosine transport, encoded by YCL038C. PMID 17021250.
- H+ [vacuole] + L-tyrosine [vacuole] -> H+ [cytoplasm] + L-tyrosine [cytoplasm]. L-tyrosine transport, encoded by YNL101W. PMID 11274162.